One subsystem of Model Exported from COBRA Toolbox (emilpaulitz/PCM), a genome-scale metabolic model of an organism or community that the file does not name: 13 reactions and 5 genes.

1. ATP:D-fructose-6-phosphate 1-phosphotransferase, EC 2.7.1.11
   Adenosine 5-triphosphate + H+, proton + D-Fructose 6-phosphate + 0.22662 prot_G00419 -> Adenosine 5-diphosphate + Fructose 1,6-bisphosphate  (chloroplast)
   Genes: ATZin9_2G23370

2. ATP:D-fructose-6-phosphate 1-phosphotransferase, EC 2.7.1.11
   Adenosine 5-triphosphate + H+, proton + D-Fructose 6-phosphate + 0.226847 prot_G01424 -> Adenosine 5-diphosphate + Fructose 1,6-bisphosphate  (chloroplast)
   Genes: ATZin9_5G59760

3. ATP:D-fructose 6-phosphotransferase, EC 2.7.1.1, 2.7.1.4
   Adenosine 5-triphosphate + H+, proton + D-Fructose + 0.00129479 prot_Q9C524 -> Adenosine 5-diphosphate + D-Fructose 6-phosphate  (chloroplast)
   Genes: At1g66430

4. D-mannose-6-phosphate aldose-ketose-isomerase (reversible), EC 5.3.1.8
   D-Fructose 6-phosphate + 0.447453 prot_standard -> 2 H+, proton + D-Mannose 6-phosphate  (chloroplast)
   Note: Evidence and GPR from Uniprot or BRENDA

5. D-mannose-6-phosphate aldose-ketose-isomerase, EC 5.3.1.8
   2 H+, proton + D-Mannose 6-phosphate + 0.447453 prot_standard -> D-Fructose 6-phosphate  (chloroplast)
   Note: Evidence and GPR from Uniprot or BRENDA

6. GDP:D-mannose-1-phosphate guanylyltransferase, EC 2.7.7.22
   H+, proton + D-Mannose 1-phosphate + Guanosine diphosphate + 0.447453 prot_standard -> Orthophosphate + GDP-mannose  (chloroplast)
   Note: Evidence and GPR from Uniprot or BRENDA

7. GDP-alpha-D-mannose 4,6-hydro-lyase (GDP-4-dehydro-alpha-D-rhamnose-forming);, EC 4.2.1.47
   GDP-mannose + 1.28653 prot_Q9SNY3 -> H2O, water + GDP-4-dehydro-6-deoxy-D-mannose  (chloroplast)
   Genes: At5g66280
   Note: Evidence and GPR from Uniprot or BRENDA

8. GDP-L-fucose:NADP+ 4-oxidoreductase (3,5-epimerizing), EC 1.1.1.271
   Nicotinamide adenine dinucleotide phosphate - reduced + H+, proton + GDP-4-dehydro-6-deoxy-D-mannose + 0.447453 prot_standard -> Nicotinamide adenine dinucleotide phosphate + GDP-L-fucose  (chloroplast)
   Note: Imported from aragem model, gpr from Uniprot

9. GTP:alpha-D-mannose-1-phosphate guanylyltransferase, EC 2.7.7.13
   H+, proton + D-Mannose 1-phosphate + Guanosine triphosphate + 0.447453 prot_standard -> Diphosphate, Pyrophosphate + GDP-mannose  (chloroplast)
   Note: Imported from aragem model, gpr from Uniprot

10. D-mannose 6-phosphate 1,6-phosphomutase, EC 5.4.2.8
   2 H+, proton + D-Mannose 6-phosphate + 0.447453 prot_standard -> D-Mannose 1-phosphate  (chloroplast)
   Note: Evidence and GPR from Uniprot or BRENDA

11. D-mannose 6-phosphate 1,6-phosphomutase (reversible), EC 5.4.2.8
   D-Mannose 1-phosphate + 0.447453 prot_standard -> 2 H+, proton + D-Mannose 6-phosphate  (chloroplast)
   Note: Evidence and GPR from Uniprot or BRENDA

12. D-glyceraldehyde-3-phosphate aldose-ketose-isomerase, EC 5.3.1.1
   Glyceraldehyde 3-phosphate + 0.00227774 prot_G00586 -> glycerone phosphate  (chloroplast)
   Genes: ATZin9_2G22250

13. D-glyceraldehyde-3-phosphate aldose-ketose-isomerase (reversible), EC 5.3.1.1
   glycerone phosphate + 0.00711163 prot_G00586 -> Glyceraldehyde 3-phosphate  (chloroplast)
   Genes: ATZin9_2G22250

Genes: ATZin9_2G23370, ATZin9_5G59760, At1g66430, At5g66280, ATZin9_2G22250

Subsystem: Fructose and mannose metabolism